One subsystem of SRR22360836_bin.2 (ParkinsonLab/Chicken_microbiome), a genome-scale metabolic model of an organism or community that the file does not name: 4 reactions and 2 genes.

reaction | equation | compartment | EC | gene rule | PMID
5,10-methylenetetrahydrofolate:NADP+ oxidoreductase | NADP + 5-10-Methylenetetrahydrofolate <=> NADPH + 5-10-Methenyltetrahydrofolate | cytosol | 1.5.1.5 | k141_58478_4052_3222 | -
5,10-Methenyltetrahydrofolate 5-hydrolase(decyclizing) | H2O + 5-10-Methenyltetrahydrofolate <=> H+ + 10-Formyltetrahydrofolate | cytosol | 3.5.4.9 | k141_58478_4052_3222 | -
5,10-Methylenetetrahydrofolate:dUMP C-methyltransferase | 5-10-Methylenetetrahydrofolate + dUMP => dTMP + Dihydrofolate | cytosol | 2.1.1.45 | k141_111691_3580_2765 | -
TMDSf | 5-10-Methylenetetrahydrofolate + dUMP + FMNH2 <=> H+ + Tetrahydrofolate + dTMP + FMN | cytosol | 2.1.1.45 | k141_111691_3580_2765 | -

Genes: k141_58478_4052_3222, k141_111691_3580_2765

Subsystem: N10-formyl-tetrahydrofolate biosynthesis